Pathway: Pyruvate metabolism - Bradyrhizobium sp. ORS 278
KEGG pathway bra00620
Organism: Bradyrhizobium sp. ORS 278 (Prokaryotes > Bacteria > Alphaproteobacteria > Bradyrhizobium)
Genes are placed on KEGG's reference pathway by orthology. The organism may not use every step.
Class: Metabolism > Carbohydrate metabolism

Pyruvate oxidation, pyruvate => acetyl-CoA (module M00307, complete in this genome)
1. Pyruvate + Thiamin diphosphate => 2-(alpha-Hydroxyethyl)thiamine diphosphate. Pyruvate + Thiamin diphosphate <=> 2-(alpha-Hydroxyethyl)thiamine diphosphate + CO2 (R00014, EC 1.2.4.1). Catalysed by pyruvate dehydrogenase E1 component subunit alpha: pdhA (BRADO4087); pyruvate dehydrogenase E1 component subunit beta: pdhB (BRADO4086); pyruvate dehydrogenase E1 component: BRADO2485.
2. 2-(alpha-Hydroxyethyl)thiamine diphosphate + Enzyme N6-(lipoyl)lysine <=> [Dihydrolipoyllysine-residue acetyltransferase] S-acetyldihydrolipoyllysine + Thiamin diphosphate (R03270, EC 1.2.4.1). Catalysed by pyruvate dehydrogenase E1 component subunit alpha: pdhA; pyruvate dehydrogenase E1 component subunit beta: pdhB; pyruvate dehydrogenase E1 component: BRADO2485.
3. [Dihydrolipoyllysine-residue acetyltransferase] S-acetyldihydrolipoyllysine <=> Acetyl-CoA + Enzyme N6-(dihydrolipoyl)lysine. Acetyl-CoA + Enzyme N6-(dihydrolipoyl)lysine <=> CoA + [Dihydrolipoyllysine-residue acetyltransferase] S-acetyldihydrolipoyllysine (R02569, EC 2.3.1.12). Catalysed by pyruvate dehydrogenase E2 component (dihydrolipoyllysine-residue acetyltransferase): pdhC (BRADO4084).
* Alternative to steps 1-3: Pyruvate => Acetyl-CoA. Pyruvate + CoA + NAD+ <=> Acetyl-CoA + CO2 + NADH + H+ (R00209, EC 1.2.1.104). Catalysed by pyruvate dehydrogenase E1 component subunit alpha: pdhA; pyruvate dehydrogenase E1 component subunit beta: pdhB; pyruvate dehydrogenase E1 component: BRADO2485; dihydrolipoyl dehydrogenase: lpd (BRADO0409), lpD (BRADO4083); pyruvate dehydrogenase E2 component (dihydrolipoyllysine-residue acetyltransferase): pdhC. Alternatively: 2 Reduced ferredoxin + Acetyl-CoA + CO2 + 2 H+ <=> 2 Oxidized ferredoxin + Pyruvate + CoA (R01196, EC 1.2.7.11). Catalysed by 2-oxoglutarate/2-oxoacid ferredoxin oxidoreductase subunit alpha: BRADO5801; 2-oxoglutarate/2-oxoacid ferredoxin oxidoreductase subunit beta: BRADO5802.
4. Enzyme N6-(dihydrolipoyl)lysine <=> Enzyme N6-(lipoyl)lysine. Enzyme N6-(dihydrolipoyl)lysine + NAD+ <=> Enzyme N6-(lipoyl)lysine + NADH + H+ (R07618, EC 1.8.1.4). Catalysed by dihydrolipoyl dehydrogenase: lpd, lpD.

CAM (Crassulacean acid metabolism), dark (module M00168, complete in this genome)
1. Phosphoenolpyruvate + CO2 => Oxaloacetate. Orthophosphate + Oxaloacetate <=> H2O + Phosphoenolpyruvate + CO2 (R00345, EC 4.1.1.31). Catalysed by phosphoenolpyruvate carboxylase: ppc (BRADO2580).
2. Oxaloacetate <=> (S)-Malate. (S)-Malate + NAD+ <=> Oxaloacetate + NADH + H+ (R00342, EC 1.1.1.37). Catalysed by malate dehydrogenase: mdh (BRADO0403).

CAM (Crassulacean acid metabolism), light (module M00169, complete in this genome)
1. (S)-Malate <=> Pyruvate + CO2. (S)-Malate + NADP+ <=> Pyruvate + CO2 + NADPH + H+ (R00216, EC 1.1.1.40). Catalysed by malate dehydrogenase (oxaloacetate-decarboxylating)(NADP+): BRADO3367, BRADO5322.
2. Pyruvate <=> Phosphoenolpyruvate. ATP + Pyruvate + Orthophosphate <=> AMP + Phosphoenolpyruvate + Diphosphate (R00206, EC 2.7.9.1). Catalysed by pyruvate, orthophosphate dikinase: ppdK (BRADO2034), BRADO6353.

Further reactions
* Acetyl phosphate <=> Acetate. ATP + Acetate <=> ADP + Acetyl phosphate (R00315, EC 2.7.2.1). Catalysed by acetate kinase: tdcD (BRADO1872), ackA (BRADO6361).
* Pyruvate <=> Phosphoenolpyruvate. ATP + Pyruvate + H2O <=> AMP + Phosphoenolpyruvate + Orthophosphate (R00199, EC 2.7.9.2). Catalysed by pyruvate, water dikinase: pps (BRADO1573).
* Phosphoenolpyruvate => Pyruvate. ATP + Pyruvate <=> ADP + Phosphoenolpyruvate (R00200, EC 2.7.1.40). Catalysed by pyruvate kinase: pyk (BRADO1185), ttuE (BRADO5093).
* Acetyl phosphate => Acetate. Acetyl phosphate + H2O <=> Acetate + Orthophosphate (R00317, EC 3.6.1.7). Catalysed by acylphosphatase: BRADO3251.
* Acetate <=> Acetyl adenylate. ATP + Acetate <=> Diphosphate + Acetyl adenylate (R00316, EC 6.2.1.1). Catalysed by acetyl-CoA synthetase: acsA (BRADO0344), BRADO1339, BRADO3141.
* Acetyl adenylate <=> Acetyl-CoA. Acetyl adenylate + CoA <=> AMP + Acetyl-CoA (R00236, EC 6.2.1.1). Catalysed by acetyl-CoA synthetase: acsA, BRADO1339, BRADO3141.
* Acetyl-CoA => Acetoacetyl-CoA. 2 Acetyl-CoA <=> CoA + Acetoacetyl-CoA (R00238, EC 2.3.1.9). Catalysed by acetyl-CoA C-acetyltransferase: phbA (BRADO0562), BRADO2393, BRADO2565, BRADO3110, atoB (BRADO3134), BRADO4314, BRADO6724.
* Acetyl-CoA => (R)-2-Hydroxybutane-1,2,4-tricarboxylate. Acetyl-CoA + H2O + 2-Oxoglutarate <=> (R)-2-Hydroxybutane-1,2,4-tricarboxylate + CoA (R00271, EC 2.3.3.14). Catalysed by homocitrate synthase NifV: nifV (BRADO5390).
* Acetyl-CoA => (S)-Malate. (S)-Malate + CoA <=> Acetyl-CoA + H2O + Glyoxylate (R00472, EC 2.3.3.9). Catalysed by malate synthase: glcB (BRADO1059).
* Oxaloacetate => Pyruvate. Oxaloacetate <=> Pyruvate + CO2 (R00217, EC 4.1.1.112). Catalysed by oxaloacetate decarboxylase: BRADO3250.
* Pyruvate => Acetate. Pyruvate + Ubiquinone + H2O <=> Acetate + Ubiquinol + CO2 (R03145, EC 1.2.5.1). Catalysed by pyruvate dehydrogenase (quinone): BRADO6324, poxB (BRADO6642).
* Acetate <=> Acetyl-CoA. Succinyl-CoA + Acetate <=> Acetyl-CoA + Succinate (R10343, EC 2.8.3.18). Catalysed by succinyl-CoA:acetate CoA-transferase: BRADO2714.
* Acetyl-CoA => Malonyl-CoA. ATP + Acetyl-CoA + HCO3- <=> ADP + Orthophosphate + Malonyl-CoA (R00742, EC 6.4.1.2). Catalysed by acetyl-CoA carboxylase, biotin carboxylase subunit: accC (BRADO3500); acetyl-CoA carboxylase carboxyl transferase subunit alpha: accA (BRADO0606); acetyl-CoA carboxylase carboxyl transferase subunit beta: accD (BRADO0089); acetyl-CoA carboxylase biotin carboxyl carrier protein: accB (BRADO3501).
* Acetyl-CoA => alpha-Isopropylmalate. alpha-Isopropylmalate + CoA <=> Acetyl-CoA + 3-Methyl-2-oxobutanoic acid + H2O (R01213, EC 2.3.3.13). Catalysed by 2-isopropylmalate synthase: BRADO4696, leuA (BRADO5528).
* (R)-Lactate => Pyruvate. (R)-Lactate + 2 Ferricytochrome c <=> Pyruvate + 2 Ferrocytochrome c + 2 H+ (R00197, EC 1.1.2.4). Catalysed by D-lactate dehydrogenase (cytochrome): BRADO5609.
* (R)-Lactate => Pyruvate. (R)-Lactate + Acceptor <=> Pyruvate + Reduced acceptor (R00297, EC 1.1.99.6). Catalysed by D-lactate dehydrogenase: BRADO2247.
* Oxaloacetate <=> Phosphoenolpyruvate. ATP + Oxaloacetate <=> ADP + Phosphoenolpyruvate + CO2 (R00341, EC 4.1.1.49). Catalysed by phosphoenolpyruvate carboxykinase (ATP): pckA (BRADO0741).
* Phosphoenolpyruvate => Pyruvate. Nucleoside triphosphate + Pyruvate <=> NDP + Phosphoenolpyruvate (R02320, EC 2.7.1.40). Catalysed by pyruvate kinase: pyk, ttuE.
* (S)-Malate <=> Fumarate. (S)-Malate <=> Fumarate + H2O (R01082, EC 4.2.1.2). Catalysed by fumarate hydratase, class I: fumA (BRADO5016); fumarate hydratase, class II: fumC (BRADO5584).
* (S)-Lactate => Pyruvate. (S)-Lactate + 2 Ferricytochrome c <=> Pyruvate + 2 Ferrocytochrome c + 2 H+ (R00196, EC 1.1.2.3). Catalysed by L-lactate dehydrogenase (cytochrome): BRADO5958.
* Acetaldehyde <=> Acetate. Acetaldehyde + NAD+ + H2O <=> Acetate + NADH + H+ (R00710, EC 1.2.1.3). Catalysed by aldehyde dehydrogenase (NAD+): BRADO2486, BRADO5849.
* Acetaldehyde <=> Acetate. Acetaldehyde + NADP+ + H2O <=> Acetate + NADPH + H+ (R00711, EC 1.2.1.-). Catalysed by aldehyde dehydrogenase: aldB (BRADO1387).
* Ethanol <=> Acetaldehyde. Ethanol + NAD+ <=> Acetaldehyde + NADH + H+ (R00754, EC 1.1.1.1). Catalysed by S-(hydroxymethyl)glutathione dehydrogenase / alcohol dehydrogenase: adh (BRADO0921), adhC (BRADO5486); alcohol dehydrogenase, propanol-preferring: BRADO2457, adhA (BRADO2866), BRADO3321, BRADO5308.
* (R)-S-Lactoylglutathione => (R)-Lactate. (R)-S-Lactoylglutathione + H2O <=> Glutathione + (R)-Lactate (R01736, EC 3.1.2.6). Catalysed by hydroxyacylglutathione hydrolase: BRADO0510, BRADO0567.
* (R)-Lactaldehyde <=> Methylglyoxal. (R)-Lactaldehyde + NAD+ <=> Methylglyoxal + NADH + H+ (R02527, EC 1.1.1.79). Catalysed by glyoxylate/hydroxypyruvate reductase: BRADO1153, BRADO3422.
* (R)-S-Lactoylglutathione <=> Methylglyoxal. (R)-S-Lactoylglutathione <=> Glutathione + Methylglyoxal (R02530, EC 4.4.1.5). Catalysed by lactoylglutathione lyase: gloA (BRADO3665), BRADO6075.
* Ethanol <=> Acetaldehyde. Ethanol + 2 Ferricytochrome c <=> 2 Ferrocytochrome c + Acetaldehyde + 2 H+ (R05198, EC 1.1.2.8). Catalysed by alcohol dehydrogenase (cytochrome c): BRADO1707, BRADO3897, BRADO5480.

Modules complete in this genome
* CAM (Crassulacean acid metabolism), dark (M00168)
* Pyruvate oxidation, pyruvate => acetyl-CoA (M00307)
* CAM (Crassulacean acid metabolism), light (M00169)
